One subsystem of ecModel (SysBioChalmers/EnzymeConstrained_humanModels), a genome-scale metabolic model of Homo sapiens: 23 reactions and 16 genes.
The model file names no subsystems; reactions are grouped by the subsystem or pathway that their identifiers have in BiGG, VMH, KEGG or MetaCyc, so a group may be only a fragment of its pathway.

1. Glcn-Acylpi Mannosyltransferase, Endoplasmic Reticulum (arm)
   0.1 dolichyl-phosphate-D-mannose + glucosaminyl-acylphosphatidylinositol -> pmet_GPIMTer_L  (endoplasmic reticulum)
   Genes: PIGM or PIGX

2. Glcn-Acylpi Mannosyltransferase, Endoplasmic Reticulum (arm)
   glucosaminyl-acylphosphatidylinositol + 0.1 Dolichyl Phosphate D-Mannose, Human Uterine Homolog -> pmet_GPIMTer_U  (endoplasmic reticulum)
   Genes: PIGM or PIGX

3. H2 Mannosyltransferase, Endoplasmic Reticulum (No1)
   mgacpail heparan sulfate [endoplasmic reticulum] + 0.1 Dolichyl Phosphate D-Mannose, Human Uterine Homolog [endoplasmic reticulum] + 5.08751e-08 prot_Q9NUD9 [extracellular] -> H+ [endoplasmic reticulum] + m2gacpail heparan sulfate [endoplasmic reticulum] + 0.1 Dolichyl Phosphate [endoplasmic reticulum]
   Genes: PIGV

4. H3 Mannosyltransferase, Endoplasmic Reticulum (No1)
   m2gacpail heparan sulfate [endoplasmic reticulum] + 0.1 Dolichyl Phosphate D-Mannose, Human Uterine Homolog [endoplasmic reticulum] + 5.08751e-08 prot_Q92521 [extracellular] -> H+ [endoplasmic reticulum] + m3gacpail heparan sulfate [endoplasmic reticulum] + 0.1 Dolichyl Phosphate [endoplasmic reticulum]
   Genes: PIGB

5. H5 Mannosyltransferase, Endoplasmic Reticulum (No1)
   emgacpail heparan sulfate [endoplasmic reticulum] + 0.1 Dolichyl Phosphate D-Mannose, Human Uterine Homolog [endoplasmic reticulum] + 5.08751e-08 prot_Q9NUD9 [extracellular] -> H+ [endoplasmic reticulum] + memgacpail heparan sulfate [endoplasmic reticulum] + 0.1 Dolichyl Phosphate [endoplasmic reticulum]
   Genes: PIGV

6. B Mannosyltransferase, Endoplasmic Reticulum (No1)
   memgacpail heparan sulfate [endoplasmic reticulum] + 0.1 Dolichyl Phosphate D-Mannose, Human Uterine Homolog [endoplasmic reticulum] + 5.08751e-08 prot_Q92521 [extracellular] -> H+ [endoplasmic reticulum] + m2emgacpail heparan sulfate [endoplasmic reticulum] + 0.1 Dolichyl Phosphate [endoplasmic reticulum]
   Genes: PIGB

7. H6 Mannosyltransferase, Endoplasmic Reticulum (No1)
   m2emgacpail heparan sulfate [endoplasmic reticulum] + 0.1 Dolichyl Phosphate D-Mannose, Human Uterine Homolog [endoplasmic reticulum] + 5.08751e-08 prot_Q86VD9 [extracellular] -> H+ [endoplasmic reticulum] + m3emgacpail heparan sulfate [endoplasmic reticulum] + 0.1 Dolichyl Phosphate [endoplasmic reticulum]
   Genes: PIGZ

8. H7 Mannosyltransferase, Endoplasmic Reticulum (No1)
   em2emgacpail heparan sulfate [endoplasmic reticulum] + 0.1 Dolichyl Phosphate D-Mannose, Human Uterine Homolog [endoplasmic reticulum] + 5.08751e-08 prot_Q86VD9 [extracellular] -> H+ [endoplasmic reticulum] + mem2emgacpail heparan sulfate [endoplasmic reticulum] + 0.1 Dolichyl Phosphate [endoplasmic reticulum]
   Genes: PIGZ

9. Phosphatidylinositol-3,4-Bisphosphate 4-Phosphatase, EC 3.1.3.66
   H2O + phosphatidylinositol-4,5-bisphosphate -> 1-phosphatidyl-1D-myo-inositol-5-phosphate + Pi  (nucleus)

10. Phosphatidylinositol-3,4,5-Trisphosphate 3-Phosphatase, EC 3.1.3.67
   1-phosphatidyl-1D-myo-inositol-5-phosphate + H2O -> PI pool + Pi  (nucleus)

11. Phosphatidylinositol-3,4,5-Trisphosphate 3-Phosphatase (reversible), EC 3.1.3.67
   PI pool + Pi -> 1-phosphatidyl-1D-myo-inositol-5-phosphate + H2O  (nucleus)

12. Phosphatidylinositol-3,4-Bisphosphate 4-Phosphatase (reversible), EC 3.1.3.66
   1-phosphatidyl-1D-myo-inositol-5-phosphate + Pi -> H2O + phosphatidylinositol-4,5-bisphosphate  (nucleus)

13. Phosphatidylinositol 3-Kinase (arm)
   1-phosphatidyl-1D-myo-inositol-5-phosphate + ATP -> pmet_RE2973N  (nucleus)
   Genes: PIK3C2A or PIK3C2B

14. Phosphatidylinositol-3,4-Bisphosphate 4-Phosphatase (No1)
   H2O [mitochondria] + phosphatidylinositol-4,5-bisphosphate [mitochondria] + 5.04134e-07 prot_Q9NWU1 [extracellular] -> Pi [mitochondria] + 1-phosphatidyl-1D-myo-inositol-5-phosphate [mitochondria]
   Genes: OXSM

15. 1-Phosphatidylinositol 4-Kinase (arm)
   ATP + 1-phosphatidyl-1D-myo-inositol-5-phosphate -> pmet_RE2972M  (mitochondria)
   Genes: PI4KB or PI4KA

16. Phosphatidylinositol-3,4-Bisphosphate 4-Phosphatase (reversible) (No1)
   Pi [mitochondria] + 1-phosphatidyl-1D-myo-inositol-5-phosphate [mitochondria] + 5.04134e-07 prot_Q9NWU1 [extracellular] -> H2O [mitochondria] + phosphatidylinositol-4,5-bisphosphate [mitochondria]
   Genes: OXSM

17. 1-Phosphatidylinositol-4-Phosphate 5-Kinase (arm)
   ATP + phosphatidylinositol-3,5-bisphosphate -> pmet_RE1957R  (endoplasmic reticulum)
   Genes: PIP4K2A or PIP4K2C or PIP4K2B

18. Phosphatidylinositol-3,4,5-Trisphosphate 3-Phosphatase (No1)
   H2O [endoplasmic reticulum] + phosphatidylinositol-3,4,5-trisphosphate [endoplasmic reticulum] + 0.00231481 prot_Q6XPS3 [extracellular] -> phosphatidylinositol-3,5-bisphosphate [endoplasmic reticulum] + Pi [endoplasmic reticulum]
   Genes: TPTE2

19. Phosphatidylinositol-3,4,5-Trisphosphate 3-Phosphatase (reversible) (No1)
   phosphatidylinositol-3,5-bisphosphate [endoplasmic reticulum] + Pi [endoplasmic reticulum] + 0.00231481 prot_Q6XPS3 [extracellular] -> H2O [endoplasmic reticulum] + phosphatidylinositol-3,4,5-trisphosphate [endoplasmic reticulum]
   Genes: TPTE2

20. Phospholipase D (No1)
   H2O [cytosol] + PI pool [cytosol] + 0.000298686 prot_O14939 [extracellular] -> H+ [cytosol] + inositol [cytosol] + phosphatidate-LD-TAG pool [cytosol]
   Genes: PLD2

21. Phospholipase D (reversible) (No1)
   H+ [cytosol] + inositol [cytosol] + phosphatidate-LD-TAG pool [cytosol] + 0.000298686 prot_O14939 [extracellular] -> H2O [cytosol] + PI pool [cytosol]
   Genes: PLD2

22. Phospholipase D (No1)
   H2O [endoplasmic reticulum] + PI pool [endoplasmic reticulum] + 0.000298686 prot_Q13393 [extracellular] -> H+ [endoplasmic reticulum] + inositol [endoplasmic reticulum] + phosphatidate-LD-TAG pool [endoplasmic reticulum]
   Genes: PLD1

23. Phospholipase D (reversible) (No1)
   H+ [endoplasmic reticulum] + inositol [endoplasmic reticulum] + phosphatidate-LD-TAG pool [endoplasmic reticulum] + 0.000298686 prot_Q13393 [extracellular] -> H2O [endoplasmic reticulum] + PI pool [endoplasmic reticulum]
   Genes: PLD1

Subsystem: Phosphatidylinositol phosphate metabolism